# Lipopolysaccharide biosynthesis - Helicobacter pylori oki112
KEGG pathway hpyc00540
Organism: Helicobacter pylori oki112 (Prokaryotes > Bacteria > Campylobacterota > Helicobacter)
Genes are placed on KEGG's reference pathway by orthology. The organism may not use every step.
Class: Metabolism > Glycan biosynthesis and metabolism

[KDO2-lipid A biosynthesis, Raetz pathway, LpxL-LpxM type (module M00060, partly present)]
1) UDP-N-acetyl-alpha-D-glucosamine => UDP-3-O-(3-hydroxytetradecanoyl)-N-acetylglucosamine. (3R)-3-Hydroxytetradecanoyl-[acyl-carrier protein] + UDP-N-acetyl-alpha-D-glucosamine <=> Acyl-carrier protein + UDP-3-O-(3-hydroxytetradecanoyl)-N-acetylglucosamine (R04567, EC 2.3.1.129). Catalysed by UDP-N-acetylglucosamine acyltransferase: HPOKI112_00400.
2) UDP-3-O-(3-hydroxytetradecanoyl)-N-acetylglucosamine => UDP-3-O-(3-hydroxytetradecanoyl)-D-glucosamine. UDP-3-O-(3-hydroxytetradecanoyl)-N-acetylglucosamine + H2O <=> UDP-3-O-(3-hydroxytetradecanoyl)-D-glucosamine + Acetate (R04587, EC 3.5.1.108). Catalysed by UDP-3-O-[3-hydroxymyristoyl] N-acetylglucosamine deacetylase: HPOKI112_02270.
3) UDP-3-O-(3-hydroxytetradecanoyl)-D-glucosamine => UDP-2,3-bis(3-hydroxytetradecanoyl)glucosamine. UDP-3-O-(3-hydroxytetradecanoyl)-D-glucosamine + (3R)-3-Hydroxytetradecanoyl-[acyl-carrier protein] <=> UDP-2,3-bis(3-hydroxytetradecanoyl)glucosamine + Acyl-carrier protein (R04550, EC 2.3.1.191). Catalysed by UDP-3-O-[3-hydroxymyristoyl] glucosamine N-acyltransferase: HPOKI112_01270.
4) UDP-2,3-bis(3-hydroxytetradecanoyl)glucosamine => Lipid X. UDP-2,3-bis(3-hydroxytetradecanoyl)glucosamine + H2O <=> UMP + Lipid X (R04549, EC 3.6.1.54). Catalysed by UDP-2,3-diacylglucosamine hydrolase: HPOKI112_05600.
5) UDP-2,3-bis(3-hydroxytetradecanoyl)glucosamine + Lipid X => Lipid A disaccharide. UDP-2,3-bis(3-hydroxytetradecanoyl)glucosamine + Lipid X <=> UDP + Lipid A disaccharide (R04606, EC 2.4.1.182). Catalysed by lipid-A-disaccharide synthase: HPOKI112_02695.
6) Lipid A disaccharide => 2,3,2'3'-Tetrakis(3-hydroxytetradecanoyl)-D-glucosaminyl-1,6-beta-D-glucosamine 1,4'-bisphosphate. ATP + Lipid A disaccharide <=> ADP + 2,3,2'3'-Tetrakis(3-hydroxytetradecanoyl)-D-glucosaminyl-1,6-beta-D-glucosamine 1,4'-bisphosphate (R04657, EC 2.7.1.130). Catalysed by tetraacyldisaccharide 4'-kinase: HPOKI112_01940.
7) 2,3,2'3'-Tetrakis(3-hydroxytetradecanoyl)-D-glucosaminyl-1,6-beta-D-glucosamine 1,4'-bisphosphate => 3-Deoxy-D-manno-octulosonyl-lipid IV(A). 2,3,2'3'-Tetrakis(3-hydroxytetradecanoyl)-D-glucosaminyl-1,6-beta-D-glucosamine 1,4'-bisphosphate + CMP-3-deoxy-D-manno-octulosonate <=> 3-Deoxy-D-manno-octulosonyl-lipid IV(A) + CMP (R04658, EC 2.4.99.12). Catalysed by 3-deoxy-D-manno-octulosonic-acid transferase: HPOKI112_05055.
8) 3-Deoxy-D-manno-octulosonyl-lipid IV(A) => KDO2-lipid IVA. 3-Deoxy-D-manno-octulosonyl-lipid IV(A) + CMP-3-deoxy-D-manno-octulosonate <=> KDO2-lipid IVA + CMP (R05074, EC 2.4.99.13). Catalysed by 3-deoxy-D-manno-octulosonic-acid transferase: HPOKI112_05055.
9) KDO2-lipid IVA => Lauroyl-KDO2-lipid IV(A). Dodecanoyl-[acyl-carrier protein] + KDO2-lipid IVA <=> Lauroyl-KDO2-lipid IV(A) + Acyl-carrier protein (R05146, EC 2.3.1.241). Catalysed by Kdo2-lipid IVA lauroyltransferase/acyltransferase: HPOKI112_01690.
10) Lauroyl-KDO2-lipid IV(A) => KDO2-lipid A. Reaction R05075. No gene is listed for this step.

[KDO2-lipid A modification pathway (module M00867, partly present)]
1) H. pylori KDO2-lipid A => 1-Dephospho-KDO2-lipid A. H. pylori KDO2-lipid A + H2O <=> 1-Dephospho-KDO2-lipid A + Orthophosphate (R12201, EC 3.1.3.-). Catalysed by lipid A 1-phosphatase: HPOKI112_00130.
2) 1-Dephospho-KDO2-lipid A => 1-PEtN-KDO2-lipid A. Reaction R12202. No gene is listed for this step.
3) 1-PEtN-KDO2-lipid A => 1-PEtN-KDO-lipid A. 1-PEtN-KDO2-lipid A + H2O <=> 1-PEtN-KDO-lipid A + 3-Deoxy-D-manno-octulosonate (R12219, EC 3.2.1.144). Catalysed by 3-deoxy-D-manno-octulosonic acid-hydrolase: HPOKI112_04150; 3-deoxy-D-manno-octulosonic acid-hydrolase: HPOKI112_04145.
4) 1-PEtN-KDO-lipid A => 4'-Dephosphorylated 1-PEtN-KDO-lipid A. 1-PEtN-KDO-lipid A + H2O <=> 4'-Dephosphorylated 1-PEtN-KDO-lipid A + Orthophosphate (R12203, EC 3.1.3.-). Catalysed by lipid A 4'-phosphatase: HPOKI112_08130.
5) 4'-Dephosphorylated 1-PEtN-KDO-lipid A => H. pylori KDO-lipid A. 4'-Dephosphorylated 1-PEtN-KDO-lipid A + H2O <=> H. pylori KDO-lipid A + (R)-3-(Tetradecanoyloxy)hexadecanoic acid (R12204, EC 3.1.1.-). Catalysed by lipid A 3-O-deacylase: HPOKI112_03570.

[Further reactions]
* KDO2-lipid A => 3'-O-Deacylated KDO2-lipid A. KDO2-lipid A + H2O <=> 3'-O-Deacylated KDO2-lipid A + (R)-3-(Tetradecanoyloxy)tetradecanoic acid (R12196, EC 3.1.1.-). Catalysed by lipid A 3-O-deacylase: HPOKI112_03570.
* D-Arabinose 5-phosphate => 3-Deoxy-D-manno-octulosonate 8-phosphate. 3-Deoxy-D-manno-octulosonate 8-phosphate + Orthophosphate <=> Phosphoenolpyruvate + D-Arabinose 5-phosphate + H2O (R03254, EC 2.5.1.55). Catalysed by 2-dehydro-3-deoxyphosphooctonate aldolase (KDO 8-P synthase): HPOKI112_00015.
* 3-Deoxy-D-manno-octulosonate 8-phosphate => 3-Deoxy-D-manno-octulosonate. 3-Deoxy-D-manno-octulosonate 8-phosphate + H2O <=> 3-Deoxy-D-manno-octulosonate + Orthophosphate (R03350, EC 3.1.3.45). Catalysed by 3-deoxy-D-manno-octulosonate 8-phosphate phosphatase (KDO 8-P phosphatase): HPOKI112_08085.
* 3-Deoxy-D-manno-octulosonate => CMP-3-deoxy-D-manno-octulosonate. CTP + 3-Deoxy-D-manno-octulosonate <=> Diphosphate + CMP-3-deoxy-D-manno-octulosonate (R03351, EC 2.7.7.38). Catalysed by 3-deoxy-manno-octulosonate cytidylyltransferase (CMP-KDO synthetase): HPOKI112_01450.
* Sedoheptulose 7-phosphate <=> D-glycero-beta-D-manno-Heptose 7-phosphate (R05645, EC 5.3.1.28). Catalysed by D-sedoheptulose 7-phosphate isomerase: HPOKI112_02745.
* D-glycero-beta-D-manno-Heptose 7-phosphate => D-glycero-beta-D-manno-Heptose 1,7-bisphosphate. ATP + D-glycero-beta-D-manno-Heptose 7-phosphate <=> ADP + D-glycero-beta-D-manno-Heptose 1,7-bisphosphate (R05646, EC 2.7.1.167). Catalysed by D-beta-D-heptose 7-phosphate kinase / D-beta-D-heptose 1-phosphate adenosyltransferase: HPOKI112_02740.
* D-glycero-beta-D-manno-Heptose 1,7-bisphosphate => D-glycero-beta-D-manno-Heptose 1-phosphate. D-glycero-beta-D-manno-Heptose 1,7-bisphosphate + H2O <=> D-glycero-beta-D-manno-Heptose 1-phosphate + Orthophosphate (R05647, EC 3.1.3.82). Catalysed by D-glycero-D-manno-heptose 1,7-bisphosphate phosphatase: HPOKI112_02730.
* D-glycero-beta-D-manno-Heptose 1-phosphate => ADP-D-glycero-beta-D-manno-heptose. ATP + D-glycero-beta-D-manno-Heptose 1-phosphate <=> Diphosphate + ADP-D-glycero-beta-D-manno-heptose (R05644, EC 2.7.7.70). Catalysed by D-beta-D-heptose 7-phosphate kinase / D-beta-D-heptose 1-phosphate adenosyltransferase: HPOKI112_02740.
* ADP-D-glycero-beta-D-manno-heptose <=> ADP-L-glycero-beta-D-manno-heptose (R05176, EC 5.1.3.20). Catalysed by ADP-L-glycero-D-manno-heptose 6-epimerase: HPOKI112_02735.
* Sedoheptulose 7-phosphate <=> D-glycero-alpha-D-manno-Heptose 7-phosphate (R09769, EC 5.3.1.28). Catalysed by D-sedoheptulose 7-phosphate isomerase: HPOKI112_02745.
* D-glycero-alpha-D-manno-Heptose 1,7-bisphosphate => D-glycero-alpha-D-manno-Heptose 1-phosphate. D-glycero-alpha-D-manno-Heptose 1,7-bisphosphate + H2O <=> D-glycero-alpha-D-manno-Heptose 1-phosphate + Orthophosphate (R09771, EC 3.1.3.83). Catalysed by D-glycero-D-manno-heptose 1,7-bisphosphate phosphatase: HPOKI112_02730.
* Octadecanoyl-[acyl-carrier protein] + H. pylori KDO2-lipid IVA <=> Stearoyl-KDO2-lipid IVA + Acyl-carrier protein (R12193, EC 2.3.1.-). Catalysed by Kdo2-lipid IVA lauroyltransferase/acyltransferase: HPOKI112_01690.
* Stearoyl-KDO2-lipid IVA => H. pylori KDO2-lipid A. Tetradecanoyl-[acp] + Stearoyl-KDO2-lipid IVA <=> H. pylori KDO2-lipid A + Acyl-carrier protein (R12194, EC 2.3.1.-). Catalysed by Kdo2-lipid IVA 3' secondary acyltransferase: HPOKI112_01640.
* D-Arabinose 5-phosphate <=> D-Ribulose 5-phosphate (R01530, EC 5.3.1.13). Catalysed by arabinose-5-phosphate isomerase: HPOKI112_07210.
* 3-Deoxy-D-manno-octulosonyl-lipid IV(A) + CMP-3-deoxy-D-manno-octulosonate <=> Di[3-deoxy-D-manno-octulosonyl]-lipid IV(A) + CMP (R06285, EC 2.4.99.13). Catalysed by 3-deoxy-D-manno-octulosonic-acid transferase: HPOKI112_05055.

[Other genes on the map]
* HPOKI112_01685: glycosyl transferase family 1 [K02841; EC 2.4.99.23]
* HPOKI112_06295: ADP-heptose--LPS heptosyltransferase [K02843; EC 2.4.99.24]
* HPOKI112_00285: lipopolysaccharide 1,2-glucosyltransferase [K03279; EC 2.4.1.58]
* HPOKI112_04665: lipopolysaccharide 1,2-glucosyltransferase [K03279; EC 2.4.1.58]
* HPOKI112_02335: polymerase [K02847; EC 2.4.99.26]

[Modules complete in this genome]
* KDO2-lipid A biosynthesis, Raetz pathway, non-LpxL-LpxM type (M00866)
